Plant polysaccharide degradation in Streptococcus pneumoniae R6
Subsystem of AGORA2 Streptococcus pneumoniae R6, a genome-scale metabolic model of Streptococcus pneumoniae R6, version 2.01. It holds 8 reactions and 1 gene.

- Water + Melibiose -> D-Galactose + D-glucose in the cytosol. a-galactosidase (melibiose) (EC 3.2.1.22), encoded by spr1713.
- Water + Stachyose <-> D-Galactose + Raffinose in the cytosol. a-galactosidase (stachyose) (EC 3.2.1.22), encoded by spr1713.
- Water + Raffinose -> D-Galactose + Sucrose in the cytosol. Raffinose galactohydrolase (EC 3.2.1.22), encoded by spr1713.
- Water + Sucrose -> D-Fructose + D-glucose in the cytosol. sucrose hydrolyzing enzyme (EC 3.2.1.26), no gene assigned.
- 29 Water + Chicory inulin -> 29 D-Fructose + D-glucose in the cytosol. Inulin degradation by beta-2->1-fructanase, no gene assigned.
- 2 Water + Kestose (2 fru, 1 glc inulin-type fructo-oligosaccharide) -> 2 D-Fructose + D-glucose in the extracellular space. Beta-2-1 fructan degradation, extracellular (EC 3.2.1.65), no gene assigned.
- 4 Water + Kestopentaose (4 fru, 1 glc inulin-type fructo-oligosaccharide) -> 4 D-Fructose + D-glucose in the extracellular space. Beta-2-1 fructan degradation, extracellular (EC 3.2.1.65), no gene assigned.
- 3 Water + Kestotetraose (3 fru, 1 glc inulin-type fructo-oligosaccharide) -> 3 D-Fructose + D-glucose in the extracellular space. Beta-2-1 fructan degradation, extracellular (EC 3.2.1.65), no gene assigned.